De Novo Triacylglycerol Biosynthesis TG(8:0/10:0/a-13:0) (SMP0037151, PW038054)

Organism: Homo sapiens
Category: Metabolic

Description:
A triglyceride (TG, triacylglycerol, TAG, or triacylglyceride) is an ester derived from glycerol and three fatty acids. Triglycerides are the main constituents of body fat in humans and other animals, as well as vegetable fat. They are also present in the blood to enable the bidirectional transference of adipose fat and blood glucose from the liver, and are a major component of human skin oils. (Wikipedia) De novo biosynthesis of triglycerides is also known as the phosphatidic acid pathway, and it is mainly associated with the liver and adipose tissue. All membrane-localized enzymes are coloured dark green in the image. First, dihydroxyacetone phosphate (or glycerone phosphate) from glycolysis is used by the cytosolic enzyme glycerol-3-phosphate dehydrogenase [NAD(+)] to synthesize sn-glycerol 3-phosphate. Second, the mitochondrial outer membrane enzyme glycerol-3-phosphate acyltransferase esterifies an acyl-group to the sn-1 position of sn-glycerol 3-phosphate to form 1-acyl-sn-glycerol 3-phosphate (lysophosphatidic acid or LPA). The next three steps are localized to the endoplasmic reticulum membrane. The enzyme 1-acyl-sn-glycerol-3-phosphate acyltransferase converts LPA into phosphatidic acid (1,2-diacyl-sn-glycerol 3-phosphate) by esterifying an acyl-group to the sn-2 position of the glycerol backbone. Next, magnesium-dependent phosphatidate phosphatase catalyzes the conversion of phosphatidic acid into diacylglycerol. Last, the enzyme diacylglycerol O-acyltransferase synthesizes triacylglycerol from diacylglycerol and a fatty acyl-CoA.

Proteins:
Glycerol-3-phosphate acyltransferase 1, mitochondrial (GPAM, Q9HCL2); Glycerol-3-phosphate dehydrogenase [NAD(+)], cytoplasmic (GPD1, P21695); 1-acyl-sn-glycerol-3-phosphate acyltransferase alpha (AGPAT1, Q99943); Diacylglycerol O-acyltransferase 1 (DGAT1, O75907); Phosphatidate phosphatase LPIN1 (LPIN1, Q14693)

Metabolites:
Anteisotridecanoyl-CoA; Coenzyme A; DG(8:0/10:0/0:0); Decanoyl-CoA; Dihydroxyacetone phosphate; Glycerol 3-phosphate; Hydrogen Ion; LPA(8:0/0:0); NAD; NADH; Octanoyl-CoA; PA(8:0/10:0); Phosphate; TG(8:0/10:0/a-13:0); Water

Steps:
1. NADH + Dihydroxyacetone phosphate + Hydrogen Ion => NAD + Glycerol 3-phosphate; catalyst: Glycerol-3-phosphate dehydrogenase [NAD(+)], cytoplasmic (GPD1)
2. Octanoyl-CoA + Glycerol 3-phosphate => Coenzyme A + LPA(8:0/0:0); catalyst: Glycerol-3-phosphate acyltransferase 1, mitochondrial (GPAM)
3. LPA(8:0/0:0) + Decanoyl-CoA => Coenzyme A + PA(8:0/10:0); catalyst: 1-acyl-sn-glycerol-3-phosphate acyltransferase alpha (AGPAT1)
4. Water + PA(8:0/10:0) => Phosphate + DG(8:0/10:0/0:0); catalyst: Phosphatidate phosphatase LPIN1 (LPIN1)
5. Anteisotridecanoyl-CoA + DG(8:0/10:0/0:0) => Coenzyme A + TG(8:0/10:0/a-13:0); catalyst: Diacylglycerol O-acyltransferase 1 (DGAT1)

Linked pathways:
Glycolysis via Dihydroxyacetone phosphate

References:
PMID 18238778, PMID 21873652, PMID 16214399, PMID 8944226, PMID 24549054, PMID 7772607, PMID 14702039, PMID 17974005